Organism: Mus musculus
Category: Metabolite Pathway / Metabolic

Reactions and transport
1. NADH + Dihydroxyacetone phosphate + Hydrogen Ion => NAD + Glycerol 3-phosphate; catalyst: Glycerol-3-phosphate dehydrogenase [NAD(+)], cytoplasmic (Gpd1)
2. Glycerol 3-phosphate + Stearidonoyl-CoA => Coenzyme A + LPA(18:4(6Z,9Z,12Z,15Z)/0:0); catalyst: Glycerol-3-phosphate acyltransferase 1, mitochondrial (Gpam)
3. Transport: LPA(18:4(6Z,9Z,12Z,15Z)/0:0) [Mitochondrial Outer Membrane] => LPA(18:4(6Z,9Z,12Z,15Z)/0:0) [Endoplasmic Reticulum Membrane]
4. LPA(18:4(6Z,9Z,12Z,15Z)/0:0) + Adrenoyl-CoA => Coenzyme A + PA(18:4(6Z,9Z,12Z,15Z)/22:4(7Z,10Z,13Z,16Z)); catalyst: 1-acyl-sn-glycerol-3-phosphate acyltransferase beta (Agpat2)
5. Water + PA(18:4(6Z,9Z,12Z,15Z)/22:4(7Z,10Z,13Z,16Z)) => DG(18:4(6Z,9Z,12Z,15Z)/22:4(7Z,10Z,13Z,16Z)/0:0) + Phosphate; catalyst: Phosphatidate phosphatase LPIN1 (Lpin1)
6. Nervonoyl-CoA + DG(18:4(6Z,9Z,12Z,15Z)/22:4(7Z,10Z,13Z,16Z)/0:0) => Coenzyme A + TG(18:4(6Z,9Z,12Z,15Z)/22:4(7Z,10Z,13Z,16Z)/24:1(15Z)); catalyst: Diacylglycerol O-acyltransferase 1 (Dgat1)

Linked pathways
Glycolysis via Dihydroxyacetone phosphate

Proteins
Diacylglycerol O-acyltransferase 1 (Dgat1, Q9Z2A7); Glycerol-3-phosphate acyltransferase 1, mitochondrial (Gpam, Q61586); Phosphatidate phosphatase LPIN1 (Lpin1, Q91ZP3); 1-acyl-sn-glycerol-3-phosphate acyltransferase beta (Agpat2, Q8K3K7); Glycerol-3-phosphate dehydrogenase [NAD(+)], cytoplasmic (Gpd1, P13707)

Metabolites
Adrenoyl-CoA; Coenzyme A; DG(18:4(6Z,9Z,12Z,15Z)/22:4(7Z,10Z,13Z,16Z)/0:0); Dihydroxyacetone phosphate; Glycerol 3-phosphate; Hydrogen Ion; LPA(18:4(6Z,9Z,12Z,15Z)/0:0); NAD; NADH; Nervonoyl-CoA; PA(18:4(6Z,9Z,12Z,15Z)/22:4(7Z,10Z,13Z,16Z)); Phosphate; Stearidonoyl-CoA; TG(18:4(6Z,9Z,12Z,15Z)/22:4(7Z,10Z,13Z,16Z)/24:1(15Z)); Water

Summary
A triglyceride (TG, triacylglycerol, TAG, or triacylglyceride) is an ester derived from glycerol and three fatty acids. Triglycerides are the main constituents of body fat in humans and other animals, as well as vegetable fat. They are also present in the blood to enable the bidirectional transference of adipose fat and blood glucose from the liver, and are a major component of human skin oils (Wikipedia). De novo biosynthesis of triglycerides is also known as the phosphatidic acid pathway, and it is mainly associated with the liver and adipose tissue. All membrane-localized enzymes are coloured dark green in the image. First, dihydroxyacetone phosphate (or glycerone phosphate) from glycolysis is used by the cytosolic enzyme glycerol-3-phosphate dehydrogenase [NAD(+)] to synthesize sn-glycerol 3-phosphate. Second, the mitochondrial outer membrane enzyme glycerol-3-phosphate acyltransferase esterifies an acyl-group to the sn-1 position of sn-glycerol 3-phosphate to form 1-acyl-sn-glycerol 3-phosphate (lysophosphatidic acid or LPA). The next three steps are localized to the endoplasmic reticulum membrane. The enzyme 1-acyl-sn-glycerol-3-phosphate acyltransferase converts LPA into phosphatidic acid (1,2-diacyl-sn-glycerol 3-phosphate) by esterifying an acyl-group to the sn-2 position of the glycerol backbone. Next, magnesium-dependent phosphatidate phosphatase catalyzes the conversion of phosphatidic acid into diacylglycerol. Last, the enzyme diacylglycerol O-acyltransferase synthesizes triacylglycerol from diacylglycerol and a fatty acyl-CoA.

References
PMID 8944226, PMID 3027100, PMID 3755721, PMID 3015943, PMID 11792863, PMID 11138012, PMID 16141072

Pathway: De Novo Triacylglycerol Biosynthesis TG(18:4(6Z,9Z,12Z,15Z)/22:4(7Z,10Z,13Z,16Z)/24:1(15Z)) (SMP0067418, PW068428)